AGORA2 Clostridium sordellii ATCC 9714: Butanoate metabolism
Organism: Clostridium sordellii ATCC 9714
7 reactions and 6 genes.

- (S)-3-hydroxybutanoyl-CoA(4-) ⇌ (R)-3-hydroxybutanoyl-CoA(4-) in the cytosol. (S)-3-Hydroxybutanoyl-coa[c] 3-epimerase (EC 5.1.2.3), no gene assigned.
- crotonoyl-CoA(4-) + H+ + NADH → Butanoyl-CoA + NAD+ in the cytosol. acyl-CoA dehydrogenase (butanoyl-CoA), encoded by g.209151.CDS.1602.
- crotonoyl-CoA(4-) + Oxidized ferredoxin + 2 H+ + 2 NADH ⇌ Butanoyl-CoA + Reduced ferredoxin + 2 NAD+ in the cytosol. Conversion of crotonoyl-CoA to butyryl-CoA by Bcd-Etf complex, no gene assigned.
- Butanoyl-CoA + phosphate ⇌ Butanoyl phosphate + CoA in the cytosol. Phosphate butyryltransferase (EC 2.3.1.19), encoded by g.209151.CDS.162.
- ATP + Butyrate ⇌ ADP + Butanoyl phosphate in the cytosol. Butyrate kinase, reversible (EC 2.7.2.7), encoded by g.209151.CDS.1644 or g.209151.CDS.45 or g.209151.CDS.800 or g.209151.CDS.1355.
- Reduced ferredoxin [cytosol] + NAD+ [cytosol] ⇌ Oxidized ferredoxin [cytosol] + H+ [extracellular space] + NADH [cytosol]. Ferredoxin:NAD oxidoreductase, generating a proton motive force (EC 1.18.1.3), no gene assigned.
- Hydroxymethylglutaryl-CoA → Acetoacetate + Acetyl-CoA in the cytosol. Hydroxymethylglutaryl-CoA lyase (EC 4.1.3.4), no gene assigned.